# Cardiolipin Biosynthesis CL(i-13:0/a-15:0/i-21:0/i-17:0)[rac] (SMP0364930)

Organism: Homo sapiens
Category: Metabolite Pathway / Metabolic

## Reactions among these elements
1. Dihydroxyacetone phosphate + NADH => Glycerol 3-phosphate + NAD; enzyme: Glycerol-3-phosphate dehydrogenase [NAD(+)], cytoplasmic (GPD1)
2. Isotridecanoyl-CoA + Glycerol 3-phosphate => Coenzyme A + LysoPA(i-13:0/0:0); enzyme: Glycerol-3-phosphate acyltransferase (GPAM)
3. LysoPA(i-13:0/0:0) + Anteisopentadecanoyl-CoA => PA(i-13:0/a-15:0) + Coenzyme A; enzyme: 1-Acyl-sn-glycerol-3-phosphate acyltransferase epsilon (AGPAT5)
4. Cytidine triphosphate + PA(i-13:0/a-15:0) => Pyrophosphate + CDP-DG(i-13:0/a-15:0); enzyme: Phosphatidate cytidylyltransferase 2 (CDS2)
5. CDP-DG(i-13:0/a-15:0) + Glycerol 3-phosphate => PGP(i-13:0/a-15:0) + Cytidine monophosphate; enzyme: CDP-diacylglycerol--glycerol-3-phosphate 3-phosphatidyltransferase, mitochondrial (PGS1)

## Proteins
Glycerol-3-phosphate dehydrogenase [NAD(+)], cytoplasmic (GPD1, P21695); 1-Acyl-sn-glycerol-3-phosphate acyltransferase epsilon (AGPAT5, Q9NUQ2); Phosphatidate cytidylyltransferase 2 (CDS2, O95674); CDP-diacylglycerol--glycerol-3-phosphate 3-phosphatidyltransferase, mitochondrial (PGS1, Q32NB8); Phosphatidylglycerophosphatase and protein-tyrosine phosphatase 1 (PTPMT1, Q8WUK0); Cardiolipin synthase (CRLS1, Q9UJA2); Glycerol-3-phosphate acyltransferase

## Genes in the diagram
GPAM

## Metabolites
Anteisopentadecanoyl-CoA; CDP-DG(i-13:0/a-15:0); CDP-DG(i-21:0/i-17:0); Coenzyme A; Cytidine monophosphate; Cytidine triphosphate; Dihydroxyacetone phosphate; Glycerol 3-phosphate; Hydrogen Ion; Isotridecanoyl-CoA; LysoPA(i-13:0/0:0); NAD; NADH; PA(i-13:0/a-15:0); PG(16:0/16:0); PGP(i-13:0/a-15:0); Phosphate; Pyrophosphate; Water

## Summary
Cardiolipin (CL) is an important component of the inner mitochondrial membrane where it constitutes about 20% of the total lipid composition. It is essential for the optimal function of numerous enzymes that are involved in mitochondrial energy metabolism (Wikipedia). Cardiolipin biosynthesis occurs mainly in the mitochondria, but there also exists an alternative synthesis route for CDP-diacylglycerol that takes place in the endoplasmic reticulum. This second route may supplement this pathway. All membrane-localized enzymes are coloured dark green in the image. First, dihydroxyacetone phosphate (or glycerone phosphate) from glycolysis is used by the cytosolic enzyme glycerol-3-phosphate dehydrogenase [NAD(+)] to synthesize sn-glycerol 3-phosphate. Second, the mitochondrial outer membrane enzyme glycerol-3-phosphate acyltransferase esterifies an acyl-group to the sn-1 position of sn-glycerol 3-phosphate to form 1-acyl-sn-glycerol 3-phosphate (lysophosphatidic acid or LPA). Third, the enzyme 1-acyl-sn-glycerol-3-phosphate acyltransferase converts LPA into phosphatidic acid (PA or 1,2-diacyl-sn-glycerol 3-phosphate) by esterifying an acyl-group to the sn-2 position of the glycerol backbone. PA is then transferred to the inner mitochondrial membrane to continue cardiolipin synthesis. Fourth, magnesium-dependent phosphatidate cytidylyltransferase catalyzes the conversion of PA into CDP-diacylglycerol. Fifth, CDP-diacylglycerol--glycerol-3-phosphate 3-phosphatidyltransferase synthesizes phosphatidylglycerophosphate (PGP). Sixth, phosphatidylglycerophosphatase and protein-tyrosine phosphatase dephosphorylates PGP to form phosphatidylglycerol (PG). Last, cardiolipin synthase catalyzes the synthesis of cardiolipin by transferring a phosphatidyl group from a second CDP-diacylglycerol to PG. It requires a divalent metal cation cofactor.

## References
PMID 16678169, PMID 21173190, PMID 22409430, PMID 18238778, PMID 16460752, PMID 24549054, PMID 7772607, PMID 14702039, PMID 17974005